Fatty acid degradation in Yarrowia lipolytica
Subsystem of Genome-scale model of Yarrowia lipolytica W29 (yhong075-sketch/iyali26_gem), a genome-scale metabolic model of Yarrowia lipolytica. It holds 95 reactions and 20 genes.

reaction | equation | compartment | EC | gene rule | PMID
R79: acetyl-CoA C-acyltransferase (palmitoyl-CoA) | 3-oxooctadecanoyl-CoA + CoA -> acetyl-CoA + palmitoyl-CoA | peroxisome | 2.3.1.16 | YALI1_E22238g [YALI1E22238g] | -
R100: acyl-CoA oxidase (hexadecanoyl-CoA) | palmitoyl-CoA + oxygen -> hydrogen peroxide + hexadec-2-enoyl-CoA | peroxisome | 1.3.3.6 | COBRAProtein99 [YALI1D32754g] | -
R97: acyl-CoA oxidase (decanoyl-CoA) | decanoyl-CoA + oxygen -> hydrogen peroxide + trans-dec-2-enoyl-CoA + 4 H+_p+1 | peroxisome | 1.3.3.6 | COBRAProtein99 [YALI1D32754g] | -
R1521: 3-hydroxyacyl-CoA dehydrogenase (3-oxohexacosanoyl-CoA) | NAD + (R)-3-hydroxyhexacosanoyl-CoA <-> H+_p+1 + NADH + 3-oxohexacosanoyl-CoA | peroxisome | 1.1.1.n12, 4.2.1.119 | YALI1_E18441g [YALI1E18441g] | -
R1536: acetyl-CoA C-acyltransferase (hexanoyl-CoA) | CoA + 3-oxooctanoyl-CoA + 4 H+_p+1 -> acetyl-CoA + hexanoyl-CoA | peroxisome | 2.3.1.16 | YALI1_E22238g [YALI1E22238g] | -
R1488: acyl-CoA oxidase (hexanoyl-CoA) | oxygen + hexanoyl-CoA -> hydrogen peroxide + trans-hex-2-enoyl-CoA | peroxisome | 1.3.3.6 | COBRAProtein99 [YALI1D32754g] or COBRAProtein890 [YALI0D27654g] or YALI1_C32886g [YALI1C32886g] | -
R1506: 2-enoyl-CoA hydratase (3-hydroxyhexanoyl-CoA) | H2O + trans-hex-2-enoyl-CoA -> (R)-3-hydroxyhexanoyl-CoA | peroxisome | 4.2.1.17, 1.1.1.n12, 4.2.1.119 | YALI1_E18441g [YALI1E18441g] | -
R1523: 3-hydroxyacyl-CoA dehydrogenase (3-oxohexanoyl-CoA) | NAD + (R)-3-hydroxyhexanoyl-CoA -> NADH + 3-oxohexanoyl-CoA | peroxisome | 1.1.1.35, 1.1.1.n12, 4.2.1.119 | YALI1_E18441g [YALI1E18441g] | -
R1535: acetyl-CoA C-acyltransferase (butanoyl-CoA) | CoA + 3-oxohexanoyl-CoA -> acetyl-CoA + butanoyl-CoA | peroxisome | 2.3.1.16 | YALI1_E22238g [YALI1E22238g] | -
R1487: acyl-CoA oxidase (butanoyl-CoA) | oxygen + butanoyl-CoA -> hydrogen peroxide + trans-but-2-enoyl-CoA | peroxisome | 1.3.3.6 | COBRAProtein99 [YALI1D32754g] or COBRAProtein890 [YALI0D27654g] or YALI1_C32886g [YALI1C32886g] | -
R1505: 2-enoyl-CoA hydratase (3-hydroxybutanoyl-CoA) | H2O + trans-but-2-enoyl-CoA -> (R)-3-hydroxybutanoyl-CoA | peroxisome | 4.2.1.17, 1.1.1.n12, 4.2.1.119 | YALI1_E18441g [YALI1E18441g] | -
R1522: 3-hydroxyacyl-CoA dehydrogenase (3-oxobutanoyl-CoA) | NAD + (R)-3-hydroxybutanoyl-CoA -> NADH + acetoacetyl-CoA | peroxisome | 1.1.1.35, 1.1.1.n12, 4.2.1.119 | YALI1_E18441g [YALI1E18441g] | -
R1534: acetyl-CoA C-acyltransferase (acetyl-CoA) | CoA + acetoacetyl-CoA -> 2 acetyl-CoA | peroxisome | 2.3.1.16 | YALI1_E22238g [YALI1E22238g] | -
R1554: 2,4-dienoyl-CoA reductase (trans-2,trans-4-dodecadienoyl-CoA) | H+_p+1 + NADPH + trans-2,trans-4-dodecadienoyl-CoA -> NADP(+)_C21H28N7O17P3 + trans-dodec-3-enoyl-CoA | peroxisome | 1.3.1.124 | YALI1_C04067g [YALI1C04067g] or YALI1_D02000g [YALI1D02000g] or YALI1_E17355g [YALI1E17355g] | -
R1548: delta3,delta2-enoyl-CoA isomerase (trans-dodec-3-enoyl-CoA) | trans-dodec-3-enoyl-CoA -> trans-dodec-2-enoyl-CoA | peroxisome | 4.2.1.17 | YALI1_B14044g [YALI1B14044g] | -
R1555: 2,4-dienoyl-CoA reductase (trans-2,trans-4-tetradecadienoyl-CoA) | H+_p+1 + NADPH + trans-2,trans-4-tetradecadienoyl-CoA -> NADP(+)_C21H28N7O17P3 + trans-tetradec-3-enoyl-CoA | peroxisome | 1.3.1.124 | YALI1_C04067g [YALI1C04067g] or YALI1_D02000g [YALI1D02000g] or YALI1_E17355g [YALI1E17355g] | -
R1551: delta3,delta2-enoyl-CoA isomerase (trans-tetradec-3-enoyl-CoA) | trans-tetradec-3-enoyl-CoA -> trans-tetradec-2-enoyl-CoA | peroxisome | 4.2.1.17 | YALI1_B14044g [YALI1B14044g] | -
R80: acetyl-CoA C-acyltransferase (tetracosanoyl-CoA) | CoA + 3-oxohexacosanoyl-CoA -> acetyl-CoA + tetracosanoyl-CoA | peroxisome | 2.3.1.16 | YALI1_E22238g [YALI1E22238g] | -
R1492: acyl-CoA oxidase (tetracosanoyl-CoA) | tetracosanoyl-CoA + oxygen -> hydrogen peroxide + trans-tetracos-2-enoyl-CoA | peroxisome | 1.3.3.6 | COBRAProtein308 [YALI1F14495g] or COBRAProtein890 [YALI0D27654g] or YALI1_C32886g [YALI1C32886g] | -
R1510: 2-enoyl-CoA hydratase (3-hydroxytetracosanoyl-CoA) | H2O + trans-tetracos-2-enoyl-CoA -> (R)-3-hydroxytetracosanoyl-CoA | peroxisome | 4.2.1.17, 1.1.1.n12, 4.2.1.119, 4.2.1.134 | YALI1_E18441g [YALI1E18441g] or YALI1_F15781g [YALI1F15781g] | -
R1527: 3-hydroxyacyl-CoA dehydrogenase (3-oxotetracosanoyl-CoA) | NAD + (R)-3-hydroxytetracosanoyl-CoA -> H+_p+1 + NADH + 3-oxotetracosanoyl-CoA | peroxisome | 1.1.1.35, 1.1.1.n12, 4.2.1.119 | YALI1_E18441g [YALI1E18441g] | -
R1539: acetyl-CoA C-acyltransferase (docosanoyl-CoA) | CoA + 3-oxotetracosanoyl-CoA -> acetyl-CoA + docosanoyl-CoA | peroxisome | 2.3.1.16 | YALI1_E22238g [YALI1E22238g] | -
R1491: acyl-CoA oxidase (docosanoyl-CoA) | oxygen + docosanoyl-CoA -> hydrogen peroxide + trans-docos-2-enoyl-CoA | peroxisome | 1.3.3.6 | COBRAProtein308 [YALI1F14495g] or COBRAProtein890 [YALI0D27654g] or YALI1_C32886g [YALI1C32886g] | -
R1509: 2-enoyl-CoA hydratase (3-hydroxydocosanoyl-CoA) | H2O + trans-docos-2-enoyl-CoA -> (R)-3-hydroxydocosanoyl-CoA | peroxisome | 4.2.1.17, 1.1.1.n12, 4.2.1.119, 4.2.1.134 | YALI1_E18441g [YALI1E18441g] or YALI1_F15781g [YALI1F15781g] | -
R1526: 3-hydroxyacyl-CoA dehydrogenase (3-oxodocosanoyl-CoA) | NAD + (R)-3-hydroxydocosanoyl-CoA -> H+_p+1 + NADH + 3-oxodocosanoyl-CoA | peroxisome | 1.1.1.35, 1.1.1.n12, 4.2.1.119 | YALI1_E18441g [YALI1E18441g] | -
R1538: acetyl-CoA C-acyltransferase (icosanoyl-CoA) | CoA + 3-oxodocosanoyl-CoA -> acetyl-CoA + icosanoyl-CoA | peroxisome | 2.3.1.16 | YALI1_E22238g [YALI1E22238g] | -
R1490: acyl-CoA oxidase (icosanoyl-CoA) | oxygen + icosanoyl-CoA -> hydrogen peroxide + trans-icos-2-enoyl-CoA | peroxisome | 1.3.3.6 | COBRAProtein308 [YALI1F14495g] or COBRAProtein890 [YALI0D27654g] or YALI1_C32886g [YALI1C32886g] | -
R1508: 2-enoyl-CoA hydratase (3-hydroxyicosanoyl-CoA) | H2O + trans-icos-2-enoyl-CoA -> (R)-3-hydroxyicosanoyl-CoA | peroxisome | 4.2.1.17, 1.1.1.n12, 4.2.1.119, 4.2.1.134 | YALI1_E18441g [YALI1E18441g] or YALI1_F15781g [YALI1F15781g] | -
R1525: 3-hydroxyacyl-CoA dehydrogenase (3-oxoicosanoyl-CoA) | NAD + (R)-3-hydroxyicosanoyl-CoA -> H+_p+1 + NADH + 3-oxoicosanoyl-CoA | peroxisome | 1.1.1.35, 1.1.1.n12, 4.2.1.119 | YALI1_E18441g [YALI1E18441g] | -
R1537: acetyl-CoA C-acyltransferase (stearoyl-CoA) | CoA + 3-oxoicosanoyl-CoA -> acetyl-CoA + stearoyl-CoA | peroxisome | 2.3.1.16 | YALI1_E22238g [YALI1E22238g] | -
R101: acyl-CoA oxidase (octadecanoyl-CoA) | oxygen + stearoyl-CoA -> hydrogen peroxide + trans-octadec-2-enoyl-CoA | peroxisome | 1.3.3.6 | COBRAProtein99 [YALI1D32754g] | -
R98: acyl-CoA oxidase (dodecanoyl-CoA) | lauroyl-CoA + oxygen -> hydrogen peroxide + trans-dodec-2-enoyl-CoA + 4 H+_p+1 | peroxisome | 1.3.3.6 | COBRAProtein99 [YALI1D32754g] | -
R99: acyl-CoA oxidase (hexacosanoyl-CoA) | oxygen + hexacosanoyl-CoA -> hydrogen peroxide + trans-hexacos-2-enoyl-CoA | peroxisome | 1.3.3.6 | COBRAProtein99 [YALI1D32754g] | -
R102: acyl-CoA oxidase (tetradecanoyl-CoA) | myristoyl-CoA + oxygen -> hydrogen peroxide + trans-tetradec-2-enoyl-CoA + 4 H+_p+1 | peroxisome | 1.3.3.6 | COBRAProtein99 [YALI1D32754g] | -
R1392: fatty-acyl-CoA synthase (n-C16:0CoA) | 14 H+_p+1 + 14 NADPH + acetyl-CoA + 7 malonyl-CoA -> 7 H2O + 14 NADP(+)_C21H28N7O17P3 + 7 CoA + 7 CO2 + palmitoyl-CoA | cytoplasm | 1.1.1.100, 1.3.1.9, 2.3.1.38, 2.3.1.39, 2.3.1.41, 2.3.1.86, 3.1.2.14, 4.2.1.59 | COBRAProtein878 [YALI1B19844g] and YALI1_B25427g [YALI1B25427g] | -
R1393: fatty-acyl-CoA synthase (n-C18:0CoA) | 16 H+_p+1 + 16 NADPH + acetyl-CoA + 8 malonyl-CoA -> 8 H2O + 16 NADP(+)_C21H28N7O17P3 + 8 CoA + 8 CO2 + stearoyl-CoA | cytoplasm | 1.1.1.100, 1.3.1.9, 2.3.1.38, 2.3.1.39, 2.3.1.41, 2.3.1.86, 3.1.2.14, 4.2.1.59 | COBRAProtein878 [YALI1B19844g] and YALI1_B25427g [YALI1B25427g] and YALI1_C15991g [YALI1C15991g] and COBRAProtein880 [YALI1E27279g] | -
R1445: fatty-acid--CoA ligase (dodecanoate), ER membrane | CoA + ATP + laurate -> diphosphate + lauroyl-CoA + AMP | endosomal membrane | - | YALI1_D22124g [YALI1D22124g] | -
R1446: fatty-acid--CoA ligase (tetradecanoate), ER membrane | CoA + ATP + myristate -> diphosphate + myristoyl-CoA + AMP | endosomal membrane | 6.2.1.3, 6.2.1.- | YALI1_D22124g [YALI1D22124g] | -
R1447: fatty-acid--CoA ligase (hexadecanoate), ER membrane | CoA + ATP + palmitate -> diphosphate + palmitoyl-CoA + AMP | endosomal membrane | 6.2.1.3 | YALI1_D22124g [YALI1D22124g] | -
R1448: fatty-acid--CoA ligase (hexadecenoate), ER membrane | CoA + ATP + palmitoleate -> palmitoleoyl-CoA + diphosphate + AMP | endosomal membrane | - | YALI1_D22124g [YALI1D22124g] | -
R1449: fatty-acid--CoA ligase (octadecanoate), ER membrane | CoA + ATP + stearate -> diphosphate + stearoyl-CoA + AMP | endosomal membrane | 6.2.1.3 | YALI1_D22124g [YALI1D22124g] | -
R1450: fatty-acid--CoA ligase (octadecenoate), ER membrane | CoA + ATP + oleate -> oleoyl-CoA + diphosphate + AMP | endosomal membrane | - | YALI1_D22124g [YALI1D22124g] | -
R1451: fatty-acid--CoA ligase (dodecanoate), lipid particle | CoA + ATP + laurate -> diphosphate + AMP + lauroyl-CoA | lipid particle | - | YALI1_D22124g [YALI1D22124g] | -
R1452: fatty-acid--CoA ligase (tetradecanoate), lipid particle | CoA + ATP + myristate -> diphosphate + AMP + myristoyl-CoA | lipid particle | 6.2.1.3, 6.2.1.- | YALI1_D22124g [YALI1D22124g] | -
R1453: fatty-acid--CoA ligase (hexadecanoate), lipid particle | CoA + ATP + palmitate -> diphosphate + AMP + palmitoyl-CoA | lipid particle | 6.2.1.3 | YALI1_D22124g [YALI1D22124g] | -
R1454: fatty-acid--CoA ligase (hexadecenoate), lipid particle | CoA + ATP + palmitoleate -> diphosphate + AMP + palmitoleoyl-CoA | lipid particle | - | YALI1_D22124g [YALI1D22124g] | -
R1455: fatty-acid--CoA ligase (octadecanoate), lipid particle | CoA + ATP + stearate -> diphosphate + AMP + stearoyl-CoA | lipid particle | 6.2.1.3 | YALI1_D22124g [YALI1D22124g] | -
R1456: fatty-acid--CoA ligase (octadecenoate), lipid particle | CoA + ATP + oleate -> diphosphate + AMP + oleoyl-CoA | lipid particle | - | YALI1_D22124g [YALI1D22124g] | -
R1457: fatty-acid--CoA ligase (hexadecenoate), peroxisome | CoA + ATP + palmitoleate -> AMP + diphosphate + palmitoleoyl-CoA | peroxisome | - | YALI1_E19172g [YALI1E19172g] | -
R1493: acyl-CoA oxidase (palmitoleoyl-CoA) | oxygen + palmitoleoyl-CoA -> hydrogen peroxide + trans-2,cis-9-hexadecadienoyl-CoA | peroxisome | 1.3.3.6 | COBRAProtein308 [YALI1F14495g] or COBRAProtein890 [YALI0D27654g] or YALI1_C32886g [YALI1C32886g] | -
R1511: 2-enoyl-CoA hydratase (3-hydroxy-cis-hexadec-9-enoyl-CoA) | H2O + trans-2,cis-9-hexadecadienoyl-CoA -> (R)-3-hydroxy-cis-hexadec-9-enoyl-CoA | peroxisome | 1.1.1.n12, 4.2.1.119 | YALI1_E18441g [YALI1E18441g] | -
R1528: 3-hydroxyacyl-CoA dehydrogenase (3-oxo-cis-hexadec-9-enoyl-CoA) | NAD + (R)-3-hydroxy-cis-hexadec-9-enoyl-CoA -> H+_p+1 + NADH + 3-oxo-cis-hexadec-9-enoyl-CoA | peroxisome | 1.1.1.n12, 4.2.1.119 | YALI1_E18441g [YALI1E18441g] | -
R1540: acetyl-CoA C-acyltransferase (cis-tetradec-7-enoyl-CoA) | CoA + 3-oxo-cis-hexadec-9-enoyl-CoA -> acetyl-CoA + cis-tetradec-7-enoyl-CoA | peroxisome | 2.3.1.16 | YALI1_E22238g [YALI1E22238g] | -
R1494: acyl-CoA oxidase (cis-tetradec-7-enoyl-CoA) | oxygen + cis-tetradec-7-enoyl-CoA -> hydrogen peroxide + trans-2,cis-7-tetradecadienoyl-CoA | peroxisome | 1.3.3.6 | COBRAProtein308 [YALI1F14495g] or COBRAProtein890 [YALI0D27654g] or YALI1_C32886g [YALI1C32886g] | -
R1512: 2-enoyl-CoA hydratase (3-hydroxy-cis-tetradec-7-enoyl-CoA) | H2O + trans-2,cis-7-tetradecadienoyl-CoA -> (R)-3-hydroxy-cis-tetradec-7-enoyl-CoA | peroxisome | 1.1.1.n12, 4.2.1.119 | YALI1_E18441g [YALI1E18441g] | -
R1529: 3-hydroxyacyl-CoA dehydrogenase (3-oxo-cis-tetradec-7-enoyl-CoA) | NAD + (R)-3-hydroxy-cis-tetradec-7-enoyl-CoA -> H+_p+1 + NADH + 3-oxo-cis-tetradec-7-enoyl-CoA | peroxisome | 1.1.1.n12, 4.2.1.119 | YALI1_E18441g [YALI1E18441g] | -
R1541: acetyl-CoA C-acyltransferase (cis-dodec-5-enoyl-CoA) | CoA + 3-oxo-cis-tetradec-7-enoyl-CoA -> acetyl-CoA + cis-dodec-5-enoyl-CoA | peroxisome | 2.3.1.16 | YALI1_E22238g [YALI1E22238g] | -
R1495: acyl-CoA oxidase (cis-dodec-5-enoyl-CoA) | oxygen + cis-dodec-5-enoyl-CoA -> hydrogen peroxide + trans-2,cis-5-dodecadienoyl-CoA | peroxisome | 1.3.3.6 | COBRAProtein308 [YALI1F14495g] or COBRAProtein890 [YALI0D27654g] or YALI1_C32886g [YALI1C32886g] | -
R1513: 2-enoyl-CoA hydratase (3-hydroxy-cis-dodec-5-enoyl-CoA) | H2O + trans-2,cis-5-dodecadienoyl-CoA -> (R)-3-hydroxy-cis-dodec-5-enoyl-CoA | peroxisome | 1.1.1.n12, 4.2.1.119 | YALI1_E18441g [YALI1E18441g] | -
R1530: 3-hydroxyacyl-CoA dehydrogenase (3-oxo-cis-dodec-5-enoyl-CoA) | NAD + (R)-3-hydroxy-cis-dodec-5-enoyl-CoA -> H+_p+1 + NADH + 3-oxo-cis-dodec-5-enoyl-CoA | peroxisome | 1.1.1.n12, 4.2.1.119 | YALI1_E18441g [YALI1E18441g] | -
R1542: acetyl-CoA C-acyltransferase (cis-dec-3-enoyl-CoA) | CoA + 3-oxo-cis-dodec-5-enoyl-CoA -> acetyl-CoA + cis-dec-3-enoyl-CoA | peroxisome | 2.3.1.16 | YALI1_E22238g [YALI1E22238g] | -
R1546: delta3,delta2-enoyl-CoA isomerase (cis-dec-3-enoyl-CoA) | cis-dec-3-enoyl-CoA -> trans-dec-2-enoyl-CoA | peroxisome | 4.2.1.17 | YALI1_B14044g [YALI1B14044g] | -
R1547: delta3,delta2-enoyl-CoA isomerase (trans-2,cis-5-dodecadienoyl-CoA) | trans-2,cis-5-dodecadienoyl-CoA -> trans-3,cis-5-dodecadienoyl-CoA | peroxisome | 4.2.1.17 | YALI1_B14044g [YALI1B14044g] | -
R1552: delta(3,5)-delta(2,4)-dienoyl-CoA isomerase (trans-3,cis-5-dodecadienoyl-CoA) | trans-3,cis-5-dodecadienoyl-CoA -> trans-2,trans-4-dodecadienoyl-CoA | peroxisome | 4.2.1.17 | YALI1_B14044g [YALI1B14044g] | -
R1458: fatty-acid--CoA ligase (octadecanoate), peroxisome | CoA + ATP + stearate -> stearoyl-CoA + AMP + diphosphate | peroxisome | 6.2.1.3 | YALI1_E19172g [YALI1E19172g] | -
R1459: fatty-acid--CoA ligase (octadecenoate), peroxisome | CoA + ATP + oleate -> AMP + diphosphate + oleoyl-CoA | peroxisome | - | YALI1_E19172g [YALI1E19172g] | -
R1496: acyl-CoA oxidase (oleoyl-CoA) | oxygen + oleoyl-CoA -> hydrogen peroxide + trans-2,cis-9-octadecadienoyl-CoA | peroxisome | 1.3.3.6 | COBRAProtein308 [YALI1F14495g] or COBRAProtein890 [YALI0D27654g] or YALI1_C32886g [YALI1C32886g] | -
R1514: 2-enoyl-CoA hydratase (3-hydroxy-cis-octadec-9-enoyl-CoA) | H2O + trans-2,cis-9-octadecadienoyl-CoA -> (R)-3-hydroxy-cis-octadec-9-enoyl-CoA | peroxisome | 1.1.1.n12, 4.2.1.119 | YALI1_E18441g [YALI1E18441g] | -
R1531: 3-hydroxyacyl-CoA dehydrogenase (3-oxo-cis-octadec-9-enoyl-CoA) | NAD + (R)-3-hydroxy-cis-octadec-9-enoyl-CoA -> H+_p+1 + NADH + 3-oxo-cis-octadec-9-enoyl-CoA | peroxisome | 1.1.1.n12, 4.2.1.119 | YALI1_E18441g [YALI1E18441g] | -
R1543: acetyl-CoA C-acyltransferase (cis-hexadec-7-enoyl-CoA) | CoA + 3-oxo-cis-octadec-9-enoyl-CoA -> acetyl-CoA + cis-hexadec-7-enoyl-CoA | peroxisome | 2.3.1.16 | YALI1_E22238g [YALI1E22238g] | -
R1497: acyl-CoA oxidase (cis-hexadec-7-enoyl-CoA) | oxygen + cis-hexadec-7-enoyl-CoA -> hydrogen peroxide + trans-2,cis-7-hexadecadienoyl-CoA | peroxisome | 1.3.3.6 | COBRAProtein308 [YALI1F14495g] or COBRAProtein890 [YALI0D27654g] or YALI1_C32886g [YALI1C32886g] | -
R1515: 2-enoyl-CoA hydratase (3-hydroxy-cis-hexadec-7-enoyl-CoA) | H2O + trans-2,cis-7-hexadecadienoyl-CoA -> (R)-3-hydroxy-cis-hexadec-7-enoyl-CoA | peroxisome | 1.1.1.n12, 4.2.1.119 | YALI1_E18441g [YALI1E18441g] | -
R1532: 3-hydroxyacyl-CoA dehydrogenase (3-oxo-cis-hexadec-7-enoyl-CoA) | NAD + (R)-3-hydroxy-cis-hexadec-7-enoyl-CoA -> H+_p+1 + NADH + 3-oxo-cis-hexadec-7-enoyl-CoA | peroxisome | 1.1.1.n12, 4.2.1.119 | YALI1_E18441g [YALI1E18441g] | -
R1544: acetyl-CoA C-acyltransferase (cis-tetradec-5-enoyl-CoA) | CoA + 3-oxo-cis-hexadec-7-enoyl-CoA -> acetyl-CoA + cis-tetradec-5-enoyl-CoA | peroxisome | 2.3.1.16 | YALI1_E22238g [YALI1E22238g] | -
R1498: acyl-CoA oxidase (cis-tetradec-5-enoyl-CoA) | oxygen + cis-tetradec-5-enoyl-CoA -> hydrogen peroxide + trans-2,cis-5-tetradecadienoyl-CoA | peroxisome | 1.3.3.6 | COBRAProtein308 [YALI1F14495g] or COBRAProtein890 [YALI0D27654g] or YALI1_C32886g [YALI1C32886g] | -
R1516: 2-enoyl-CoA hydratase (3-hydroxy-cis-tetradec-5-enoyl-CoA) | H2O + trans-2,cis-5-tetradecadienoyl-CoA -> (R)-3-hydroxy-cis-tetradec-5-enoyl-CoA | peroxisome | 1.1.1.n12, 4.2.1.119 | YALI1_E18441g [YALI1E18441g] | -
R1533: 3-hydroxyacyl-CoA dehydrogenase (3-oxo-cis-tetradec-5-enoyl-CoA) | NAD + (R)-3-hydroxy-cis-tetradec-5-enoyl-CoA -> H+_p+1 + NADH + 3-oxo-cis-tetradec-5-enoyl-CoA | peroxisome | 1.1.1.n12, 4.2.1.119 | YALI1_E18441g [YALI1E18441g] | -
R1545: acetyl-CoA C-acyltransferase (cis-dodec-3-enoyl-CoA) | CoA + 3-oxo-cis-tetradec-5-enoyl-CoA -> acetyl-CoA + cis-dodec-3-enoyl-CoA | peroxisome | 2.3.1.16 | YALI1_E22238g [YALI1E22238g] | -
R1549: delta3,delta2-enoyl-CoA isomerase (cis-dodec-3-enoyl-CoA) | cis-dodec-3-enoyl-CoA -> trans-dodec-2-enoyl-CoA + 4 H+_p+1 | peroxisome | 4.2.1.17 | YALI1_B14044g [YALI1B14044g] | -
R1550: delta3,delta2-enoyl-CoA isomerase (trans-2,cis-5-tetradecadienoyl-CoA) | trans-2,cis-5-tetradecadienoyl-CoA -> trans-3,cis-5-tetradecadienoyl-CoA | peroxisome | 4.2.1.17 | YALI1_B14044g [YALI1B14044g] | -
R1553: delta(3,5)-delta(2,4)-dienoyl-CoA isomerase (trans-3,cis-5-tetradecadienoyl-CoA) | trans-3,cis-5-tetradecadienoyl-CoA -> trans-2,trans-4-tetradecadienoyl-CoA | peroxisome | 4.2.1.17 | YALI1_B14044g [YALI1B14044g] | -
R1460: fatty-acid--CoA ligase (arachidate), cell envelope | ATP + CoA + arachidate -> AMP + diphosphate + icosanoyl-CoA | endosome | 6.2.1.3 | YALI1_D22124g [YALI1D22124g] | -
R1461: fatty-acid--CoA ligase (behenate), cell envelope | ATP + CoA + behenate -> AMP + diphosphate + docosanoyl-CoA | endosome | - | YALI1_D22124g [YALI1D22124g] | -
R1462: fatty-acid--CoA ligase (lignoceric acid), cell envelope | ATP + CoA + lignoceric acid -> AMP + diphosphate + tetracosanoyl-CoA | endosome | - | YALI1_D22124g [YALI1D22124g] | -
R1463: fatty-acid--CoA ligase (cerotic acid), cell envelope | ATP + CoA + cerotic acid -> AMP + diphosphate + hexacosanoyl-CoA | endosome | - | YALI1_D22124g [YALI1D22124g] | -
R1464: fatty-acid--CoA ligase (behenate), ER membrane | CoA + ATP + behenate -> diphosphate + docosanoyl-CoA + AMP | endosomal membrane | - | YALI1_D22124g [YALI1D22124g] | -
R1465: fatty-acid--CoA ligase (lignoceric acid), ER membrane | CoA + ATP + lignoceric acid -> diphosphate + tetracosanoyl-CoA + AMP | endosomal membrane | - | YALI1_D22124g [YALI1D22124g] | -
R1466: fatty-acid--CoA ligase (cerotic acid), ER membrane | CoA + ATP + cerotic acid -> diphosphate + hexacosanoyl-CoA + AMP | endosomal membrane | - | YALI1_D22124g [YALI1D22124g] | -
R1467: fatty-acid--CoA ligase (behenate), lipid particle | CoA + ATP + behenate -> diphosphate + AMP + docosanoyl-CoA | lipid particle | - | YALI1_D22124g [YALI1D22124g] | -
R1468: fatty-acid--CoA ligase (lignoceric acid), lipid particle | CoA + ATP + lignoceric acid -> diphosphate + AMP + tetracosanoyl-CoA | lipid particle | - | YALI1_D22124g [YALI1D22124g] | -
R1469: fatty-acid--CoA ligase (cerotic acid), lipid particle | CoA + ATP + cerotic acid -> diphosphate + AMP + hexacosanoyl-CoA | lipid particle | - | YALI1_D22124g [YALI1D22124g] | -
R1489: acyl-CoA oxidase (octanoyl-CoA) | octanoyl-CoA + oxygen -> hydrogen peroxide + trans-oct-2-enoyl-CoA | peroxisome | 1.3.3.6 | COBRAProtein99 [YALI1D32754g] or COBRAProtein890 [YALI0D27654g] or YALI1_C32886g [YALI1C32886g] | -
R1507: 2-enoyl-CoA hydratase (3-hydroxyoctanoyl-CoA) | H2O + trans-oct-2-enoyl-CoA -> (R)-3-hydroxyoctanoyl-CoA | peroxisome | 4.2.1.17, 1.1.1.n12, 4.2.1.119 | YALI1_E18441g [YALI1E18441g] | -
R1524: 3-hydroxyacyl-CoA dehydrogenase (3-oxooctanoyl-CoA) | NAD + (R)-3-hydroxyoctanoyl-CoA -> 4 H+_p+1 + NADH + 3-oxooctanoyl-CoA | peroxisome | 1.1.1.35, 1.1.1.n12, 4.2.1.119 | YALI1_E18441g [YALI1E18441g] | -
R1976: glutaryl-CoA dehydrogenase | FAD + glutaryl-CoA -> CO2 + FADH2 + crotonoyl-CoA | mitochondria | 1.8.1.4, 2.3.1.61 | COBRAProtein548 [YALI1E39693g] and YALI1_E20192g [YALI1E20192g] and YALI1_D26360g [YALI1D26360g] | -

Genes: YALI1_E22238g, COBRAProtein99, COBRAProtein878, YALI1_B25427g, YALI1_C15991g, COBRAProtein880, YALI1_D22124g, YALI1_E19172g, COBRAProtein890, YALI1_C32886g, COBRAProtein308, YALI1_E18441g, YALI1_F15781g, YALI1_B14044g, YALI1_C04067g, YALI1_D02000g, YALI1_E17355g, COBRAProtein548, YALI1_E20192g, YALI1_D26360g